Purine synthesis in Blautia gnavus ERR171257
Subsystem of AGORA2 Blautia gnavus ERR171257, a genome-scale metabolic model of Blautia gnavus ERR171257, version 2.01. It holds 11 reactions and 9 genes.

- N6-(1,2-Dicarboxyethyl)-AMP <=> AMP + Fumarate in the cytosol. adenylsuccinate lyase (EC 4.3.2.2), encoded by ERR171257.contigs.RAST.CDS.673.
- (S)-2-[5-Amino-1-(5-phospho-D-ribosyl)imidazole-4-carboxamido]succinate <=> 5-Amino-1-(5-Phospho-D-ribosyl)imidazole-4-carboxamide + Fumarate in the cytosol. adenylosuccinate lyase (EC 4.3.2.2), encoded by ERR171257.contigs.RAST.CDS.673.
- 10-Formyltetrahydrofolate + 5-Amino-1-(5-Phospho-D-ribosyl)imidazole-4-carboxamide <=> 5-Formamido-1-(5-phospho-D-ribosyl)imidazole-4-carboxamide + 5,6,7,8-Tetrahydrofolate in the cytosol. Phosphoribosylaminoimidazolecarboxamide Formyltransferase (EC 2.1.2.3), encoded by ERR171257.contigs.RAST.CDS.3003 and ERR171257.contigs.RAST.CDS.3003.
- H2O + IMP <=> 5-Formamido-1-(5-phospho-D-ribosyl)imidazole-4-carboxamide in the cytosol. IMP Cyclohydrolase (EC 2.1.2.3, 3.5.4.10), encoded by ERR171257.contigs.RAST.CDS.3003 and ERR171257.contigs.RAST.CDS.3003.
- L-glutamine + H2O + 5-Phospho-alpha-D-ribose 1-diphosphate => L-glutamate + Diphosphate + 5-Phospho-beta-D-ribosylamine in the cytosol. Glutamine Phosphoribosyldiphosphate Amidotransferase (EC 2.4.2.14), encoded by ERR171257.contigs.RAST.CDS.674.
- ATP + Glycine + 5-Phospho-beta-D-ribosylamine => ADP + N1-(5-Phospho-D-ribosyl)glycinamide + H+ + phosphate in the cytosol. phosphoribosylglycinamide synthetase (EC 6.3.4.13), encoded by ERR171257.contigs.RAST.CDS.1494.
- 10-Formyltetrahydrofolate + N1-(5-Phospho-D-ribosyl)glycinamide => N2-Formyl-N1-(5-phospho-D-ribosyl)glycinamide + H+ + 5,6,7,8-Tetrahydrofolate in the cytosol. phosphoribosylglycinamide formyltransferase, irreversible (EC 2.1.2.2), encoded by ERR171257.contigs.RAST.CDS.1493.
- ATP + N2-Formyl-N1-(5-phospho-D-ribosyl)glycinamide + L-glutamine + H2O => ADP + 2-(Formamido)-N1-(5-phospho-D-ribosyl)acetamidine + L-glutamate + H+ + phosphate in the cytosol. Phosphoribosylformylglycinamidine Synthase (EC 6.3.5.3), encoded by ERR171257.contigs.RAST.CDS.2500 and ERR171257.contigs.RAST.CDS.2500 and unknown gene.
- ATP + 2-(Formamido)-N1-(5-phospho-D-ribosyl)acetamidine => ADP + 5-amino-1-(5-phospho-D-ribosyl)imidazole + 2 H+ + phosphate in the cytosol. phosphoribosylaminoimidazole synthase (EC 6.3.3.1), encoded by ERR171257.contigs.RAST.CDS.1492.
- 5-amino-1-(5-phospho-D-ribosyl)imidazole + ATP + Bicarbonate => 5-amino-1-(5-phospho-D-ribosyl)imidazole-4-carboxylate + ADP + H+ + phosphate in the cytosol. Phosphoribosylaminoimidazole carboxylase (EC 4.1.1.21), encoded by unknown gene and ERR171257.contigs.RAST.CDS.1491.
- 5-amino-1-(5-phospho-D-ribosyl)imidazole-4-carboxylate + L-aspartate + ATP => (S)-2-[5-Amino-1-(5-phospho-D-ribosyl)imidazole-4-carboxamido]succinate + ADP + H+ + phosphate in the cytosol. phosphoribosylaminoimidazolesuccinocarboxamide synthase (EC 6.3.2.6), encoded by ERR171257.contigs.RAST.CDS.675.

Genes: ERR171257.contigs.RAST.CDS.673, ERR171257.contigs.RAST.CDS.3003, ERR171257.contigs.RAST.CDS.1491, ERR171257.contigs.RAST.CDS.1493, ERR171257.contigs.RAST.CDS.674, ERR171257.contigs.RAST.CDS.1494, ERR171257.contigs.RAST.CDS.1492, ERR171257.contigs.RAST.CDS.675, ERR171257.contigs.RAST.CDS.2500